One subsystem of KBase model GCF_000318015.1, a genome-scale metabolic model of Bordetella bronchiseptica 253: 3 reactions and 1 gene.
The model file names no subsystems; reactions are grouped by the subsystem or pathway that their identifiers have in BiGG, VMH, KEGG or MetaCyc, so a group may be only a fragment of its pathway.

reaction | equation | compartment | EC | gene rule | PMID
Geranylgeranyl-diphosphate:geranylgeranyl-diphosphate geranylgeranyltransferase | 2 Geranylgeranyl diphosphate -> PPi + H+ + Prephytoene diphosphate | cytosol | 2.5.1.32, 2.5.1.99 | BN112_1075 | -
prephytoene diphosphate:geranylgeranyl-diphosphate geranylgeranyltransferase | Prephytoene diphosphate -> PPi + H+ + 15-cis-Phytoene | cytosol | 2.5.1.32 | BN112_1075 | -
prephytoene diphosphate:geranylgeranyl-diphosphate geranylgeranyltransferase | Prephytoene diphosphate -> PPi + H+ + Phytoene | cytosol | 2.5.1.32 | BN112_1075 | -

Subsystem: Carotenoid biosynthesis